Monoterpenoid biosynthesis in Helicobacter pylori HPAG1
Subsystem of 357544.13 (emmamglass/PATHGENN), a genome-scale metabolic model of Helicobacter pylori HPAG1. It holds 3 reactions and 1 gene.
The model file names no subsystems; reactions are grouped by the subsystem or pathway that their identifiers have in BiGG, VMH, KEGG or MetaCyc, so a group may be only a fragment of its pathway.

- Limonene + NADPH + O2 + H+ → (-)-trans-Carveol + H2O + NADP in the cytosol. (-)-Limonene,NADPH:oxygen oxidoreductase (6-hydroxylating) (EC 1.14.13.48), encoded by ag:AAC25032.
- NADP + (-)-trans-Carveol ⇌ Carvol + NADPH + H+ in the cytosol. Carveol Dehydrogenase (EC 1.1.1.243), encoded by ag:AAC25032.
- NADPH + O2 + H+ + Limonene → Perillyl alcohol + H2O + NADP in the cytosol. (-)-Limonene,NADPH:oxygen oxidoreductase (7-hydroxylating) (EC 1.14.13.49), encoded by ag:AAC25032.